bile acid 7beta-dehydroxylation in an organism or community that the file does not name
Subsystem of Fischerella-sp-NIES-3754 (paromita98/RECONSTRUCTION-OF-GENOME-SCALE-METABOLIC-MODEL), a genome-scale metabolic model of an organism or community that the file does not name. It holds 4 reactions.

- NAD + Lithocholate <-> H+ + NADH + 3-Oxo-5beta-cholanate in the cytosol. 3alpha-Hydroxy-5beta-cholanate:NAD+ oxidoreductase (EC 1.1.1.52), no gene assigned.
- NAD + Cholate <-> H+ + NADH + (5beta,7alpha,12alpha)-7,12-dihydroxy-3-oxocholan-24-oate in the cytosol. 3,7,12-trioxo-5beta-cholanate dehydrogenase (EC 1.1.1.52), no gene assigned.
- NAD + Deoxycholate <-> H+ + NADH + (5beta,12alpha)-12-hydroxy-3-oxocholan-24-oate in the cytosol. 3alpha-hydroxycholanate dehydrogenase (NAD+) utilizing DCA (EC 1.1.1.52), no gene assigned.
- NAD [cytosol] + Cholate [extracellular space] <-> H+ [cytosol] + NADH [cytosol] + (5beta,7alpha,12alpha)-7,12-dihydroxy-3-oxocholan-24-oate [extracellular space]. 3-alpha hydroxysteroid dehydrogenase, NAD+ dependent (EC 1.1.1.52), no gene assigned.